One subsystem of iPiccel954_patched (pnnl/p_celeri_GEM), a genome-scale metabolic model of an organism or community that the file does not name: 125 reactions.

Boundary reactions, extracellular space, both ways: H+; H2O; O2; CO2; Bicarbonate; Urea; btn; thm; Nicotinamide.

Boundary reactions, extracellular space, enters the system: Phosphate; Sulfate; Fe2+; Fe3+; Magnesium; photon (380 to 750 nm, visible spectrum).

Boundary reactions, extracellular space, leaves the system: Ammonium; Sodium; Acetate; D-Ribose; Nitrite; L-Histidine; acetamide; Guanine; Adenine; Allantoate; Allantoin; Hypoxanthine; L-Ornithine; L-Glutamine; Urate; L-Leucine; L-Arginine; HSO3; Sulfur; Selenite; Ethanol; Formate; H2; Glycolate; Succinate; D-Lactate; 6-Mercaptopurine; Thioguanine; Tegafur; 5-Fluorouracil; Citalopram; Lidocaine; glc-A; L-Methionine; trp-L; gly; L-Arabinose; UDP-N-acetyl-D-glucosamine; sacchar; D-Galactose; L-Aspartate; L-Proline; Trehalose; D-Mannose; ser-D; D-Sorbitol; Glycerol; D-Gluconate; Glycerol 3-phosphate; L-Glutamate; alpha-D-glucose 6 phosphate; L-Malate; beta-D-fructose; melib; Thymidine; L-Asparagine; Lactose; Sucrose; Uridine; D-Glucose 1-phosphate; beta-D-Fructose 6-phosphate; Butyrate (n-C4:0); Deoxyadenosine; Adenosine; Citrate; myo-Inositol; Fumarate; Propionate (n-C3:0); Glyoxylate; Inosine; L-Serine; L-Threonine; L-Alanine; Acetoacetate; Pyruvate; Ethanolamine; Deoxyribose; Raffinose; Decanoate (n-C10:0); Methylmalonate; 4-Hydroxybenzoate; Hydroxypyruvate; Oxalate; N-Acetyl-L-glutamate; L-Homoserine; trans-4-Hydroxy-L-proline (protein-linked); L-Isoleucine; L-Lysine; L-Phenylalanine; L-Valine; Putrescine; Dihydroxyacetone phosphate; L-Cysteine; L-Tyrosine; L-Citrulline; Methylamine; dimethylamine; Agmatine; Histamine; D-Glucosamine 6-phosphate; Cytidine; Cytosine; Guanosine; Uracil; Xanthine; Xanthosine; 4-Aminobutanoate; 1,5-Diaminopentane; Hydrogen sulfide.

Boundary reactions, chloroplast, leaves the system: starch n=300 repeat units (80 repeat units amylose, 220 repeat units amylopectin, corresponds to maize starch).

Subsystem: Extracellular exchange